AGORA2 Streptococcus pneumoniae CDC0288 04: genome-scale metabolic model of Streptococcus pneumoniae CDC0288 04 (version 2.01)
AGORA2 reconstructs the metabolism of human-associated microbes: drafts from KBase/ModelSEED refined with the DEMETER pipeline (Heinken et al. 2023, PMID 36658342).

The model has 1093 reactions, 947 metabolites and 621 genes. Metabolites by compartment: cytosol 804, extracellular space 143.

Subsystems (reactions, genes):
- Exchange/demand reaction: 157, 110
- Transport, extracellular: 140, 117
- Glycerophospholipid metabolism: 123, 15
- Fatty acid synthesis: 92, 3
- Cell wall biosynthesis: 51, 18
- Nucleotide interconversion: 51, 23
- Glycolysis/gluconeogenesis: 30, 28
- Folate metabolism: 23, 17
- Valine, leucine, and isoleucine metabolism: 22, 12
- Pyrimidine synthesis: 22, 15
- Starch and sucrose metabolism: 19, 7
- Ubiquinone and other terpenoid-quinone biosynthesis: 18, 1
- Methionine and cysteine metabolism: 18, 20
- Peptide metabolism: 18, 2
- Pentose phosphate pathway: 18, 16
- Arginine and proline metabolism: 14, 10
- Pyruvate metabolism: 14, 17
- Aminosugar metabolism: 13, 19
- Vitamin B12 metabolism: 11, 1
- Purine synthesis: 11, 9
- Vitamin B2 metabolism: 11, 9
- Glycine, serine, alanine, and threonine metabolism: 11, 9
- Phenylalanine metabolism: 11, 12
- NAD metabolism: 11, 9
- Galactose metabolism: 10, 12
- CoA synthesis: 9, 9
- Terpenoid backbone biosynthesis: 9, 1
- Thiamine metabolism: 9, 12
- Lysine metabolism: 8, 7
- Alanine and aspartate metabolism: 8, 9
- Tryptophan metabolism: 8, 11
- Plant polysaccharide degradation: 8, 1
- Purine catabolism: 7, 6
- Heme synthesis: 7, 2
- Pyrimidine catabolism: 7, 7
- Fructose and mannose metabolism: 7, 6
- Pentose and glucuronate interconversions: 6, 4
- Glutamate metabolism: 6, 5
- Glutathione metabolism: 5, 3
- Drug metabolism: 5, 3
- Squalene and cholesterol synthesis: 5, 5
- Butanoate metabolism: 4, 6
- Nucleotide salvage pathway: 4, 4
- Reactions with no subsystem: 4, 5
- Urea cycle: 4, 2
- Vitamin B6 metabolism: 3, 4
- Tetrahydrobiopterin metabolism: 3, 2
- Cholesterol metabolism: 3, 2
- Hyaluronan metabolism: 3, 0
- Inositol phosphate metabolism: 3, 1
- Propanoate metabolism: 3, 4
- Tyrosine metabolism: 3, 4
- Fatty acid oxidation: 2, 3
- Citric acid cycle: 2, 0
- Lipopolysaccharide biosynthesis: 2, 2
- tRNA Charging: 2, 1
- ROS detoxification: 2, 2
- Benzoate degradation: 1, 1
- Ascorbate and aldarate metabolism: 1, 1
- Biotin metabolism: 1, 3
- Heparan sulfate degradation: 1, 1
- Miscellaneous: 1, 1
- Biosynthesis of siderophore group nonribosomal peptides: 1, 1
- Glyoxylate and dicarboxylate metabolism: 1, 1
- Oxidative phosphorylation: 1, 1
- Lipoate metabolism: 1, 1
- Others: 1, 2
- Sulfur metabolism: 1, 2
- Methane metabolism: 1, 0
- Unassigned: 1, 2